Vitamin B6 metabolism in Homo sapiens
Subsystem of Generic genome-scale metabolic model of Homo sapiens (QuantitativeBiology/ai-hackathon-humangem), a genome-scale metabolic model of Homo sapiens. It holds 11 reactions and 7 genes.

1. pyridoxal-5'-phosphate phosphohydrolase, EC 3.1.3.74
   H2O + pyridoxal-phosphate -> Pi + pyridoxal  (cytosol)
   Genes: SH3BP1 or PHOSPHO2 or KLHL23 or PDXP
   Evidence: PMID 1322411, 14522954

2. ATP:pyridoxal 5'-phosphotransferase, EC 2.7.1.35
   ATP + pyridoxal -> ADP + H+ + pyridoxal-phosphate  (cytosol)
   Genes: PDXK
   Evidence: PMID 6088736

3. pyridoxine:oxygen oxidoreductase (deaminating), EC 1.1.3.12, 1.4.3.5
   H2O2 + pyridoxal <-> O2 + pyridoxine  (cytosol)
   Genes: PNPO
   Evidence: PMID 6088736, 9601034

4. ATP:pyridoxine 5'-phosphotransferase, EC 2.7.1.35
   ATP + pyridoxine -> ADP + H+ + pyridoxine-phosphate  (cytosol)
   Genes: PDXK
   Evidence: PMID 6088736

5. pyridoxine 5'-phosphate:oxygen oxidoreductase, EC 1.4.3.5
   O2 + pyridoxine-phosphate -> H2O2 + pyridoxal-phosphate  (cytosol)
   Genes: PNPO
   Evidence: PMID 6088736, 9601034

6. pyridoxine-5'-phosphate phosphohydrolase, EC 3.1.3.74
   H2O + pyridoxine-phosphate -> Pi + pyridoxine  (cytosol)
   Genes: PHOSPHO2 or PDXP

7. pyridoxal:oxygen 4-oxidoreductase, EC 1.2.3.1
   H2O + O2 + pyridoxal -> 4-pyridoxate + H2O2  (cytosol)
   Genes: AOX1

8. ATP:pyridoxal 5'-phosphotransferase, EC 2.7.1.35
   ATP + pyridoxamine -> ADP + H+ + pyridoxamine-phosphate  (cytosol)
   Genes: PDXK
   Evidence: PMID 6088736

9. pyridoxamine-5'-phosphate:oxygen oxidoreductase (deaminating), EC 1.4.3.5
   H2O + O2 + pyridoxamine-phosphate -> H+ + H2O2 + NH3 + pyridoxal-phosphate  (cytosol)
   Genes: PNPO
   Evidence: PMID 6088736, 9601034

10. pyridoxamine-5'-phosphate phosphohydrolase, EC 3.1.3.74
   H2O + pyridoxamine-phosphate -> Pi + pyridoxamine  (cytosol)
   Genes: PHOSPHO2 or PDXP

11. pyridoxamine:oxygen oxidoreductase (deaminating), EC 1.4.3.5
   H2O + O2 + pyridoxamine -> H+ + H2O2 + NH3 + pyridoxal  (cytosol)
   Genes: PNPO
   Evidence: PMID 6088736, 9601034